Alanine and aspartate metabolism in Enterococcus faecalis WH571
Subsystem of AGORA2 Enterococcus faecalis WH571, a genome-scale metabolic model of Enterococcus faecalis WH571, version 2.01. It holds 6 reactions and 7 genes.

reaction | equation | compartment | EC | gene rule | PMID
AGTi: Alanine glyoxylate aminotransferase (irreversible) | L-alanine + glyoxylate → Glycine + Pyruvate | cytosol | 2.6.1.44 | UE1_RS04515 and UE1_RS04515 | -
ALAR: Alanine Racemase | L-alanine ⇌ D-alanine | cytosol | 5.1.1.1 | 1158631.3.783.peg | -
ALAALA: D-alanine--D-alanine ligase (EC 6.3.2.4) | 2 D-alanine + ATP → ADP + D-Alanyl-D-alanine + H+ + phosphate | cytosol | 6.3.2.4 | - | -
ARGSL: Argininosuccinate Lyase | N(omega)-(L-Arginino)succinate ⇌ L-arginine + Fumarate | cytosol | 4.3.2.1 | 1158631.3.2112_25.peg | -
r0127: L-Asparagine Amidohydrolase / Cyanoamino Acid Metabolism / Nitrogen Metabolism Ec:3.5.1.1 Ec:3.5.1.38 | L-asparagine + H2O → L-aspartate + Ammonium | cytosol | 3.5.1.38 | 1158631.3.1091_15.peg | -
ASPTA: Aspartate Transaminase | 2-Oxoglutarate + L-aspartate ⇌ L-glutamate + Oxaloacetate | cytosol | 2.6.1.1 | 1158631.3.166.peg or 1158631.3.2122.peg or 1158631.3.823.peg | -